Product (YiannisVasilas/Project), a genome-scale metabolic model of an organism or community that the file does not name: subsystems with one or two reactions
The model file names no subsystems; reactions are grouped by the subsystem or pathway that their identifiers have in BiGG, VMH, KEGG or MetaCyc, so a group may be only a fragment of its pathway.

Glycine, serine and threonine metabolism;Lysine biosynthesis
- L-Aspartate + ATP <-> 4-Phospho-L-aspartate + ADP in the cytosol. aspartate kinase (EC 2.7.2.4), encoded by 110_7 or 111_20.
- L-Aspartate4-semialdehyde + NADP + Orthophosphate <-> 4-Phospho-L-aspartate + H + NADPH in the cytosol. aspartate-semialdehyde dehydrogenase (EC 1.2.1.11), encoded by 82_4.

Alanine and aspartate metabolism;Glycine, serine and threonine metabolism
- 2-Oxoglutarate + L-Aspartate <-> L-Glutamate + Oxaloacetate in the cytosol. aspartate aminotransferase (EC 2.6.1.1), encoded by 132_49 or 112_117 or 115_46 or 79_40 or 109_9 or 72_53 or 88_32 or 127_145.

Starch metabolism
- ATP + D-Glucose1-phosphate + H <-> ADP-glucose + Diphosphate in the cytosol. ADP-glucose pyrophosphorylase (EC 2.7.7.27), encoded by 17_28 or 114_54 or 114_26 or 45_31 or 137_1.

Aminosugars metabolism
- Chitobiose + H2O <-> 2 N-Acetyl-D-glucosamine in the cytosol. putative glycoside hydrolase (EC 3.2.1.52), encoded by 148_7.

Murein Recycling
- N-Acetyl-D-glucosamine + ATP <-> N-Acetyl-D-glucosamine6-phosphate + ADP + H in the cytosol. N-acetylglucosamine kinase (EC 2.7.1.59), encoded by 126_5 or 82_33.
- L-alanine-D-glutamate-meso-2,6-diaminoheptanedioate-D-alanine [periplasm] + ATP [cytosol] + H2O [cytosol] -> L-alanine-D-glutamate-meso-2,6-diaminoheptanedioate-D-alanine [cytosol] + ADP [cytosol] + H [cytosol] + Orthophosphate [cytosol]. ABC oligopeptide (tetrapeptide) transporter, no gene assigned.

Urea cycle/amino group metabolism
- L-Arginine + H2O <-> L-Ornithine + Urea in the cytosol. arginase (EC 3.5.3.1), encoded by 16_28 or 111_94.

UREA CYCLE
- H2O + 2 H + Urea -> CO2 + 2 NH3 in the cytosol. urease (EC 3.5.1.5), encoded by 115_53 or 115_49 or 115_50.

Polyamine metabolism
- H + L-Ornithine -> CO2 + Putrescine in the cytosol. putative ornithine decarboxylase (EC 4.1.1.17), encoded by 12_55.

Arginine and proline metabolism;Urea cycle and metabolism of amino groups
- Carbamoylphosphate + L-Ornithine -> L-Citrulline + H + Orthophosphate in the cytosol. ornithine carbamoyltransferase (EC 2.1.3.3), encoded by 40_23 or 132_23 or 88_31.
- L-Aspartate + ATP + L-Citrulline <-> AMP + N-(L-Arginino)succinate + H + Diphosphate in the cytosol. argininosuccinate synthase (EC 6.3.4.5), encoded by 126_35 or 111_106.

Biotin metabolism
- ATP + Biotin + H <-> Biotinyl-5'-AMP + Diphosphate in the cytosol. biotin protein ligase (EC 6.2.1.11, 6.3.4.10, 6.3.4.11), encoded by 111_192.

TCA cycle;CO2 fixation
- Isocitrate + NADP <-> 2-Oxoglutarate + CO2 + NADPH in the cytosol. isocitrate dehydrogenase (EC 1.1.1.42), encoded by 116_4 or 120_12 or 127_59 or 120_13 or 126_71 or 149_10.

Citric Acid Cycle
- Citrate -> Acetate + Oxaloacetate in the cytosol. citrate lyase (EC 4.1.3.6), encoded by 68_29.
- (S)-Malate <-> Fumarate + H2O in the cytosol. fumarate hydratase (EC 4.2.1.2), encoded by 112_8 or 112_7 or 17_34 or 11_20.

TCA cycle
- Citrate <-> Isocitrate in the cytosol. aconitate hydratase (EC 4.2.1.3), encoded by 86_31 or 17_14 or 82_35 or 127_64.
- ATP + HCO3- + Pyruvate -> ADP + H + Oxaloacetate + Orthophosphate in the cytosol. pyruvate carboxylase (EC 6.4.1.1), encoded by 128_48 or 111_215 or 135_8 or 71_58 or 6_19 or 71_57 or 127_93 or 79_21.

Cysteine metabolism;Sulfur metabolism
- Acetyl-CoA + L-Serine -> O-Acetyl-L-serine + CoA in the cytosol. serine O-acetyltransferase (EC 2.3.1.30), encoded by 113_128 or 65_10 or 111_240 or 113_143.

Cysteine and methionine metabolism
- L-Cysteine + O-Succinyl-L-homoserine <-> L-Cystathionine + H + Succinate in the cytosol. cystathionine gamma-synthase (EC 2.5.1.48), encoded by 110_9 or 16_21 or 113_24 or 118_42.
- Hydrogensulfide + O-Succinyl-L-homoserine <-> H + L-Homocysteine + Succinate in the cytosol. cystathionine gamma-synthase (EC 2.5.1.-, 2.5.1.48), encoded by 110_9 or 16_21 or 113_24 or 118_42.

Selenoamino acid metabolism
- O-Acetyl-L-homoserine + Selenocysteine <-> Acetate + H + Selenocystathionine in the cytosol. cystathionine gamma-synthase (EC 2.5.1.48), encoded by 110_9 or 16_21 or 113_24 or 118_42.

Stickland Reaction
- 2-Oxoglutarate + D-Alanine <-> D-Glutamate + Pyruvate in the cytosol. branched chain amino acid: 2-keto-4-methylthiobutyrate aminotransferase (EC 2.6.1.21), encoded by 126_38 or 109_87 or 129_33.

PHB byosynthesis
- (R)-3-Hydroxybutanoyl-CoA + NADP <-> Acetoacetyl-CoA + H + NADPH in the cytosol. Acetoacetyl-CoA reductase (EC 1.1.1.36), encoded by 74_20 or 118_14 or 69_61 or 133_81 or 139_4 or 73_4 or 44_20 or 69_56 or 69_13 or 87_27 or 69_58 or 113_60 or 113_71 or 133_74 or 71_26 or 73_44 or 127_114 or 105_40 or 128_54.

Membrane Lipid Metabolism
- Acetyl-CoA + Propanoyl-CoA <-> 2-Methylacetoacetyl-CoA + CoA in the cytosol. thiolase, encoded by 107_102 or 79_14 or 112_45 or 109_7 or 44_21.

Lipids
- (S)-3-Hydroxydodecanoyl-CoA <-> 2-trans-Dodecenoyl-CoA + H2O in the cytosol. enoyl-CoA hydratase (EC 4.2.1.17, 4.2.1.74), encoded by 111_91 or 79_15 or 74_27 or 74_28 or 111_213 or 10_24 or 113_90 or 113_72 or 103_1 or 107_89 or 109_8 or 71_21 or 127_113 or 127_52.
- (S)-3-Hydroxybutanoyl-CoA -> Crotonoyl-CoA + H2O in the cytosol. enoyl-CoA hydratase (EC 4.2.1.150, 4.2.1.17, 4.2.1.55), encoded by 111_91 or 79_15 or 74_27 or 74_28 or 111_213 or 10_24 or 113_90 or 113_72 or 103_1 or 107_89 or 109_8 or 71_21 or 127_113 or 127_52.

Fatty acid synthesis
- (2S,3S)-3-Hydroxy-2-methylbutanoyl-CoA <-> 2-Methylbut-2-enoyl-CoA + H2O + H in the cytosol. enoyl-CoA hydratase, encoded by 111_91 or 79_15 or 74_27 or 74_28 or 111_213 or 10_24 or 113_90 or 113_72 or 103_1 or 107_89 or 109_8 or 71_21 or 127_113 or 127_52.

Fructose and mannose metabolism
- NAD + D-Sorbitol <-> D-Fructose + H + NADH in the cytosol. sorbitol dehydrogenase (EC 1.1.1.14, 1.1.1.15), encoded by 131_70.

Mannitol Metabolism
- Mannitol + NAD <-> D-Fructose + H + NADH in the cytosol. mannitol dehydrogenase (EC 1.1.1.11, 1.1.1.67), encoded by 74_15 or 131_71 or 87_26.

Glycolysis / Gluconeogenesis;Carbon fixation
- D-Glyceraldehyde3-phosphate <-> Glyceronephosphate in the cytosol. triosephosphate isomerase (EC 5.3.1.1), encoded by 110_107 or 111_234.

Glutamate metabolism;Glutathione metabolism
- ATP + L-Cysteine + L-Glutamate <-> ADP + gamma-L-Glutamyl-L-cysteine + H + Orthophosphate in the cytosol. putative glutathione synthetase (EC 6.3.2.2), encoded by 40_26 or 84_33.

Glycine, serine, alanine, and threonine metabolism
- L-Homoserine + NADP <-> L-Aspartate4-semialdehyde + H + NADPH in the cytosol. homoserine dehydrogenase, encoded by 110_7 or 132_25 or 111_20.

Other function
- Choline + FAD <-> Betainealdehyde + FADH2 in the cytosol. choline dehydrogenase (EC 1.1.99.1), encoded by 112_147 or 79_32.

Glycolysis / Gluconeogenesis;Alanine and aspartate metabolism
- CoA + NAD + Pyruvate -> Acetyl-CoA + CO2 + NADH in the cytosol. pyruvate dehydrogenase (EC 1.2.4.1, 2.2.1.6, 4.1.1.1), encoded by 111_238 or 111_237 or 133_20 or 69_45 or 107_42 or 66_32.

Methane metabolism
- Formate + NAD -> CO2 + NADH in the cytosol. formate dehydrogenase (EC 1.2.1.2), encoded by 69_15 or 116_5 or 42_13 or 40_33 or 109_10 or 85_13 or 83_13 or 133_82 or 133_40 or 107_40 or 79_33.

Amino acids and related molecules
- L-Glutamine + N-(5'-Phospho-D-1'-ribulosylformimino)-5-amino-1-(5''-phospho-D- -> 1-(5'-Phosphoribosyl)-5-amino-4-imidazolecarboxamide + D-erythro-1-(Imidazol-4-yl)glycerol3-phosphate + L-Glutamate + H in the cytosol. imidazole glycerol phosphate synthase subunit HisH (EC 2.4.2.-, 4.1.3.-, 4.3.2.), no gene assigned.
- H2O + D-O-Phosphoserine -> Orthophosphate + D-Serine in the cytosol. D-O-Phosphoserine phosphohydrolase (EC 3.1.3.3), encoded by 107_98 or 45_31.

Nitrogen metabolism;Histidine metabolism
- 4-Imidazolone-5-propanoate <-> H2O + Urocanate in the cytosol. urocanase (EC 4.2.1.49), encoded by 16_1 or 77_1.

Pyruvate metabolism;Glyoxylate metabolism
- Oxidizedferredoxin + Hydrogen <-> Reducedferredoxin + 2 H in the cytosol. hydrogenase (EC 1.12.7.2, 1.12.99.-), encoded by 87_41 or 87_40 or 87_38 or 87_37.

Lysine biosynthesis
- NAD + 2,3,4,5-Tetrahydrodipicolinate <-> L-2,3-Dihydrodipicolinate + H + NADH in the cytosol. dihydrodipicolinate reductase (EC 1.3.1.26), no gene assigned.

Nicotinate and nicotinamide metabolism
- H2O + NAD -> AMP + 2 H + NicotinamideD-ribonucleotide in the cytosol. NUDIX hydrolase (EC 3.6.1.22, 3.6.1.9), encoded by 73_104 or 11_12.
- ATP + H + NicotinamideD-ribonucleotide <-> NAD + Diphosphate in the cytosol. nicotinic acid mononucleotide adenylyltransferase (EC 2.7.7.1, 2.7.7.18), encoded by 38_11 or 42_10 or 83_51.

Other Amino Acid Metabolism
- Acetamide + H2O -> Acetate + NH3 in the cytosol. amidase (EC 3.5.1.4), encoded by 112_111.

Respiratory chain
- Reducedferredoxin + H + NADP <-> Oxidizedferredoxin + NADPH in the cytosol. NADPH-ferredoxin reductase (EC 1.18.1.2), encoded by 114_44 or 70_14 or 71_56 or 110_99.

Energy Metabolism
- 4 Ferrocytochromec [cytosol] + 8 H [cytosol] + Oxygen [cytosol] -> 4 Ferricytochromec [cytosol] + 2 H2O [cytosol] + 4 H [periplasm]. cytochrome c oxidase, aa3 type/ cbb3-type cytochrome c oxidase (EC 1.9.3.1), encoded by 86_9 or 73_92 or 81_47 or 110_36 or 81_48 or 129_80 or 46_12 or 46_13 or 71_5 or 86_5.

Respiration
- ATP + Orthophosphate -> ADP + Diphosphate in the cytosol. polyphosphate kinase, encoded by 129_45 or 130_47.

CoA Biosynthesis
- D-4'-Phosphopantothenate + ATP + L-Cysteine <-> (R)-4'-Phosphopantothenoyl-L-cysteine + AMP + H + Diphosphate in the cytosol. bifunctional phosphopantothenoylcysteine decarboxylase/phosphopantothenate synthase (EC 6.3.2, 6.3.2.5), encoded by 124_3.

Cofactor and Prosthetic Group Biosynthesis, Pantothenate and CoA Biosynthesis
- ATP + H + Pantetheine4'-phosphate <-> Dephospho-CoA + Diphosphate in the cytosol. phosphopantetheine adenylyltransferase (EC 2.7.7.3), encoded by 84_25.

Pentose and glucuronate interconversions
- NAD + Ribitol <-> H + NADH + D-Ribulose in the cytosol. ribitol 2-dehydrogenase (EC 1.1.1.56), encoded by 83_46.
- ATP + D-Ribulose <-> ADP + H + D-Ribulose5-phosphate in the cytosol. D-ribulokinase (EC 2.7.1.16, 2.7.1.47), no gene assigned.

Pentose phosphate pathway;Carbon fixation
- D-Ribulose5-phosphate <-> D-Xylulose5-phosphate in the cytosol. ribulose-5-phosphate 3-epimerase (EC 5.1.3.1), encoded by 128_48.

Phenylalanine metabolism
- Hippurate + H2O <-> Benzoate + Glycine in the cytosol. metal-dependent amidase/aminoacylase/carboxypeptidase (EC 3.5.1.32), encoded by 16_27.

Cofactor biosynthesis: Vitamin B12
- Acetate + S-Adenosyl-L-homocysteine + H + Precorrin6X <-> S-Adenosyl-L-methionine + H2O + Precorrin5 in the cytosol. precorrin 6A synthase (EC 2.1.1.152), encoded by 128_95.
- H + Precorrin8X <-> Hydrogenobyrinate in the cytosol. precorrin-8X methylmutase (EC 5.4.99.61), no gene assigned.

Cofactor and Prosthetic Group Biosynthesis, Porphyrin and Chlorophyll Metabolism
- ATP + Cobaltion + H2O + Hydrogenobyrinatea,cdiamide <-> ADP + Cob(II)yrinatea,cdiamide + 4 H + Orthophosphate in the cytosol. cobaltochelatase (EC 6.6.1.2), encoded by 12_41 or 12_38 or 128_86 or 115_73.

Inositol Metabolism
- CoA + 3-Oxopropanoate + NAD -> Acetyl-CoA + CO2 + NADH in the cytosol. methylmalonate-semialdehyde dehydrogenase (EC 1.2.1, 1.2.1.18, 1.2.1.27), encoded by 69_15 or 116_5 or 40_33 or 42_13 or 109_10 or 85_13 or 83_13 or 136_10 or 133_82 or 133_40 or 107_40 or 79_33.

Purine catabolism
- H2O + NAD + Xanthine <-> H + NADH + Urate in the cytosol. xanthine dehydrogenase (EC 1.17.1.4), encoded by 68_38 or 130_9 or 137_9 or 112_67 or 112_68 or 112_69 or 112_26 or 110_95 or 130_8 or 137_10.

Cofactor and Prosthetic Group Metabolism
- ATP + GTP -> AMP + Guanosine3'-diphosphate5'-triphosphate + H in the cytosol. RelA/SpoT family protein (EC 2.7.6.5), encoded by 39_11.

Nucleotide Metabolism
- ATP + NH3 + UTP -> ADP + CTP + 2 H + Orthophosphate in the cytosol. CTP synthetase (EC 6.3.4.2), encoded by 107_115.
- 5-Methylcytosine + H2O + H -> NH3 + Thymine in the cytosol. cytosine deaminase (EC 3.5.4.1), encoded by 17_14 or 111_99.

Nucleotide interconversion
- ATP + dUMP <-> ADP + dUDP in the cytosol. thymidylate kinase, encoded by 126_20 or 91_1 or 113_96 or 70_33 or 97_3 or 142_4.

Anaplerotic Reactions
- ATP + Oxaloacetate -> ADP + CO2 + Phosphoenolpyruvate in the cytosol. phosphoenolpyruvate carboxykinase (EC 4.1.1.49), encoded by 39_21 or 79_37.
- H2O + Triphosphate -> H + Orthophosphate + Diphosphate in the cytosol. Triphosphate phosphohydrolase (EC 3.6.1.25), no gene assigned.

Carbon fixation;Pyruvate metabolism
- (S)-Malate + NADP -> CO2 + NADPH + Pyruvate in the cytosol. malic enzyme (EC 1.1.1.40), encoded by 69_9 or 7_4 or 126_40.

Cofactor biosynthesis: Riboflavin biosynthesis
- ATP + FMN + H <-> FAD + Diphosphate in the cytosol. FMN adenylyltransferase / riboflavin kinase (EC 2.7.7.2), encoded by 133_26.

Starch and sucrose metabolism
- H2O + Maltose <-> 2 D-Glucose in the cytosol. alpha amylase domain-containing protein (EC 3.2.1.20), encoded by 118_28 or 127_138 or 107_119.

Lipopolysaccharide biosynthesis
- dTDP-4-dehydro-6-deoxy-L-mannose + H + NADPH <-> dTDP-6-deoxy-L-mannose + NADP in the cytosol. dTDP-4-dehydrorhamnose reductase, encoded by 45_32.

Central Metabolism
- Acetoacetate + Succinyl-CoA <-> Acetoacetyl-CoA + Succinate in the cytosol. 3-ketoacid CoA transferase (EC 2.8.3.5), encoded by 110_72 or 110_71.

N-Glycan biosynthesis
- trans,trans-Farnesyldiphosphate + H + Isopentenyldiphosphate -> Diphosphate + trans,trans,cis-Geranylgeranyldiphosphate in the cytosol. undecaprenyl pyrophosphate synthetase (EC 2.5.1.-), encoded by 111_18.

Transport, Inner Membrane
- ATP [cytosol] + glycerol-3-phosphate [periplasm] + H2O [cytosol] -> ADP [cytosol] + sn-Glycerol3-phosphate [cytosol] + H [cytosol] + Orthophosphate [cytosol]. ABC glycerol-3-phosphate transporter (EC 3.6.3.20), no gene assigned.
- D-Gluconicacid [periplasm] + H [periplasm] <-> D-Gluconicacid [cytosol] + H [cytosol]. Gluconate via proton symport, no gene assigned.

Ubiquinone Biosynthesis
- 2-Octaprenyl-6-methoxy-1,4-benzoquinone + S-Adenosyl-L-methionine <-> 2-Octaprenyl-3-methyl-6-methoxy-1,4-benzoquinone + S-Adenosyl-L-homocysteine in the cytosol. 2-octaprenyl-6-methoxy-1,4-benzoquinone methylase / demethylmenaquinone methyltransferase (EC 2.1.1.163, 2.1.1.201), no gene assigned.

Vitamin B6 metabolism
- H2O + Oxygen + Pyridoxamine -> H2O2 + NH3 + Pyridoxal in the cytosol. pyridoxamine 5-phosphate oxidase (EC 1.4.3, 1.4.3.5), encoded by 133_70.
- Oxygen + Pyridoxine -> H2O2 + Pyridoxal in the cytosol. pyridoxamine 5-phosphate oxidase (EC 1.1.3.12, 1.4.3.5), encoded by 133_70.

Sulfur metabolism
- H2O + Oxygen + Sulfite <-> H2O2 + Sulfate in the cytosol. Sulfite oxidase (EC 1.8.3.1), no gene assigned.

Thiamine metabolism
- ATP + Thiamine <-> AMP + Thiamindiphosphate in the cytosol. thiamine diphosphokinase (EC 2.7.6.2), encoded by 132_65.
- H2O + Thiamine -> 4-Amino-5-hydroxymethyl-2-methylpyrimidine + 5-(2-Hydroxyethyl)-4-methylthiazole + H in the cytosol. Thiamin hydrolase (EC 3.5.99.2), no gene assigned.

Glyoxylate Biosynthesis
- L-4-Hydroxyglutamatesemialdehyde -> L-1-Pyrroline-3-hydroxy-5-carboxylate + H2O + H in the cytosol. PHCHGS, no gene assigned.

Glycerolipid metabolism
- H + Sulfite + UDP-glucose <-> H2O + UDP-6-sulfoquinovose in the cytosol. UDP-sulfoquinovose synthase (EC 3.13.1.1), encoded by 111_156.

tRNA Metabolism
- L-Aspartate + ATP + tRNA(Asn) -> AMP + L-Aspartyl-tRNA(Asn) + Diphosphate in the cytosol. L-Aspartate:tRNAAsp ligase (AMP-forming) (EC 6.1.1, 6.1.1.12, 6.1.1.23), encoded by 127_13.
- ATP + L-Glutamate + tRNA(Gln) -> AMP + L-Glutamyl-tRNA(Gln) + Diphosphate in the cytosol. Glutamyl-tRNA synthetase (Gln) (EC 6.1.1.24), no gene assigned.

Pyrimidine Biosynthesis
- (S)-Dihydroorotate + NAD <-> H + NADH + Orotate in the cytosol. dihydroorotate dehydrogenase 2 (EC 1.3.1.14), encoded by 71_54.

Tyrosine metabolism
- H2O + Oxygen + Tyramine -> 4-Hydroxyphenylacetaldehyde + H2O2 + NH3 in the cytosol. Tyramine:oxygen oxidoreductase(deaminating)(flavin-containing) (EC 1.4.3.21, 1.4.3.22, 1.4.3.4), no gene assigned.

Aromatic Acid Breakdown
- 4-Hydroxyphenylacetaldehyde + H2O + NAD <-> 4-Hydroxyphenylacetate + 2 H + NADH in the cytosol. 4-Hydroxyphenylacetaldehyde:NAD+ oxidoreductase (EC 1.2.1.53), encoded by 69_15 or 116_5 or 42_13 or 40_33 or 109_10 or 85_13 or 83_13 or 136_10 or 133_82 or 133_40 or 107_40 or 79_33.

Galactose metabolism
- alpha-D-Galactose 1-phosphate + UTP -> Diphosphate + UDP-D-galactose in the cytosol. UTP:alpha-D-galactose-1-phosphate uridylyltransferase (EC 2.7.7.10, 2.7.7.64), no gene assigned.

Transport, extracellular
- Glycyl-L-Proline + H2O -> Glycine + L-Proline in the cytosol. Glycyl-L-Proline dipeptidase (EC 3.4.13.18), encoded by 41_15.

Glutathione metabolism
- Cys-Gly + H2O -> L-Cysteine + Glycine in the cytosol. L-cysteinylglycine dipeptidase (EC 3.4.11.1, 3.4.11.2, 3.4.11.23), encoded by 70_13 or 82_7 or 107_99 or 150_7.

beta-Alanine metabolism
- 3-Hydroxypropanoate + CoA + H <-> 3-Hydroxypropionyl-CoA + H2O in the cytosol. 3-Hydroxypropionyl-CoA hydrolase (EC 3.1.2.4), encoded by 71_21 or 10_24.

Nucleotides and nucleic acids
- 3'-GMP + H2O -> Guanosine + Orthophosphate in the cytosol. Guanosine 3'-phosphate phosphohydrolase (EC 3.1.3.6), no gene assigned.
- 3'-CMP + H2O -> Cytidine + Orthophosphate in the cytosol. Cytidine 3'-phosphate phosphohydrolase (EC 3.1.3.6), no gene assigned.

Vitamin B12 metabolism
- L-Threonine O-3-phosphate -> D-1-Aminopropan-2-olO-phosphate + CO2 in the cytosol. L-threonine-O-3-phosphate carboxy-lyase, encoded by 133_8 or 67_14.

Taurine and hypotaurine metabolism
- H2O + Hypotaurine + NAD <-> H + NADH + Taurine in the cytosol. hypotaurine:NAD+ oxidoreductase, no gene assigned.

Cholesterol metabolism
- Acetoacetyl-CoA + Acetyl-CoA + H2O <-> CoA + H + (S)-3-Hydroxy-3-methylglutaryl-CoA in the cytosol. Hydroxymethylglutaryl-CoA Synthase (EC 2.3.3.10), no gene assigned.